Path2Models BMID000000142648: Pentose phosphate pathway
Organism: Fibrobacter succinogenes (strain ATCC 19169 / S85)
12 reactions and 8 genes.
The model assigns no subsystems; reactions are grouped by the KEGG pathway of their KEGG reaction, so a group may be only a fragment of its pathway. Arrows are two-way because the pipeline did not curate directions.

1. D-fructose-1,6-bisphosphate D-glyceraldehyde-3-phosphate-lyase (glycerone-phosphate-forming), EC 4.1.2.13
   D-fructofuranose 1,6-bisphosphate(4-) ⇌ D-glyceraldehyde 3-phosphate + glycerone phosphate  (intracellular)
   Genes: FSU_0150

2. 2-dehydro-3-deoxy-D-gluconate-6-phosphate D-glyceraldehyde-3-phosphate-lyase, EC 4.1.2.-, 4.1.2.14
   pyruvate + D-glyceraldehyde 3-phosphate ⇌ 2-dehydro-3-deoxy-6-phosphonato-D-gluconate(3-)  (intracellular)
   Genes: FSU_2074

3. Sedoheptulose-7-phosphate:D-glyceraldehyde-3-phosphate glycolaldehyde transferase, EC 2.2.1.1
   sedoheptulose 7-phosphate(2-) + D-glyceraldehyde 3-phosphate ⇌ D-xylulose 5-phosphate(2-) + D-ribose 5-phosphate  (intracellular)
   Genes: FSU_0815

4. ATP:D-ribose-5-phosphate diphosphotransferase, EC 2.7.6.1
   H(+) + AMP + 5-phosphoribosyl diphosphate ⇌ ATP + D-ribose 5-phosphate  (intracellular)
   Genes: FSU_1723

5. D-ribose-5-phosphate aldose-ketose-isomerase, EC 5.3.1.20, 5.3.1.6
   D-ribulose 5-phosphate(2-) ⇌ D-ribose 5-phosphate  (intracellular)
   Genes: FSU_0417

6. D-Ribulose-5-phosphate 3-epimerase, EC 5.1.3.1
   D-xylulose 5-phosphate(2-) ⇌ D-ribulose 5-phosphate(2-)  (intracellular)
   Genes: FSU_2017

7. D-Fructose 6-phosphate:D-glyceraldehyde-3-phosphate glycolaldehyde transferase, EC 2.2.1.1
   D-xylulose 5-phosphate(2-) + D-erythrose 4-phosphate(2-) ⇌ D-glyceraldehyde 3-phosphate + beta-D-fructofuranose 6-phosphate(2-)  (intracellular)
   Genes: FSU_0815

8. ATP:D-fructose-6-phosphate 1-phosphotransferase, EC 2.7.1.11
   H(+) + D-fructofuranose 1,6-bisphosphate(4-) + ADP ⇌ ATP + beta-D-fructofuranose 6-phosphate(2-)  (intracellular)
   Genes: FSU_1790

9. alpha-D-Glucose 6-phosphate ketol-isomerase, EC 5.3.1.9
   beta-D-fructofuranose 6-phosphate(2-) ⇌ alpha-D-glucose 6-phosphate(2-)  (intracellular)
   Genes: FSU_1665

10. alpha-D-Glucose 6-phosphate ketol-isomerase, EC 5.1.3.15, 5.3.1.9
   alpha-D-glucose 6-phosphate(2-) ⇌ beta-D-glucose 6-phosphate(2-)  (intracellular)
   Genes: FSU_1665

11. D-Fructose-1,6-bisphosphate 1-phosphohydrolase, EC 3.1.3.11
   H2O + D-fructofuranose 1,6-bisphosphate(4-) ⇌ beta-D-fructofuranose 6-phosphate(2-) + phosphate  (intracellular)
   Genes: FSU_1790

12. ADP:D-fructose-6-phosphate 1-phosphotransferase, EC 2.7.1.146
   H(+) + AMP + D-fructofuranose 1,6-bisphosphate(4-) ⇌ ADP + beta-D-fructofuranose 6-phosphate(2-)  (intracellular)
   Genes: FSU_1790